SRR9274819.asm1 (Gibbons-Lab/2021_microbiome_course_data): Glutamate metabolism
Organism: an organism or community that the file does not name
7 reactions and 12 genes.
The model file names no subsystems; reactions are grouped by the subsystem or pathway that their identifiers have in BiGG, VMH, KEGG or MetaCyc, so a group may be only a fragment of its pathway.

1. UDP N acetylglucosamine diphosphorylase, EC 2.7.7.23
   N-Acetyl-D-glucosamine 1-phosphate + H+ + UTP ⇌ Diphosphate + UDP-N-acetyl-D-galactosamine  (cytosol)
   Genes: k141_36_188

2. Glutamine synthetase, EC 6.3.1.2
   ATP + L-Glutamate + Ammonium → ADP + L-Glutamine + H+ + Phosphate  (cytosol)
   Genes: k141_1_35 or k141_36_81

3. Glutaminase, EC 1.4.1.13, 1.4.7.1, 3.5.1.2, 3.5.1.38, 4.3.3.6, 6.3.4.2, 6.3.5.2, 6.3.5.4, 6.3.5.5
   L-Glutamine + H2O → L-Glutamate + Ammonium  (cytosol)
   Genes: k141_2_22 or k141_35_98 or k141_35_99 or k141_36_10 or k141_59_106

4. Glutamate dehydrogenase  NAD, EC 1.4.1.2, 1.4.1.3, 1.4.1.4
   L-Glutamate + H2O + NAD+ ⇌ 2-Oxoglutarate + H+ + NADH + Ammonium  (cytosol)
   Genes: k141_20_22

5. Glutamate dehydrogenase (NADP), EC 1.4.1.13, 1.4.1.3, 1.4.1.4
   L-Glutamate + H2O + NADP+ ⇌ 2-Oxoglutarate + H+ + NADPH + Ammonium  (cytosol)
   Genes: k141_20_22 or (k141_38_77 and k141_59_105)

6. Glutamate synthase  NADH2, EC 1.4.1.14
   2-Oxoglutarate + L-Glutamine + H+ + NADH → 2 L-Glutamate + NAD+  (cytosol)
   Genes: k141_59_105 or k141_59_106 or k141_8_40 or (k141_59_105 and k141_59_106)

7. Glutamate synthase (NADPH), EC 1.4.1.13
   2-Oxoglutarate + L-Glutamine + H+ + NADPH → 2 L-Glutamate + NADP+  (cytosol)
   Genes: k141_59_105 or k141_59_106 or k141_8_40 or (k141_38_77 and k141_59_105) or (k141_59_105 and k141_59_106)